Vitamin B6 metabolism in Alistipes obesi (metagenomic species pangenome msp_0225)
Subsystem of Gut microbiome atlas model msp_0225, a genome-scale metabolic model of Alistipes obesi (metagenomic species pangenome msp_0225). It holds 7 reactions.
The model file names no subsystems; reactions are grouped by the subsystem or pathway that their identifiers have in BiGG, VMH, KEGG or MetaCyc, so a group may be only a fragment of its pathway.

reaction | equation | compartment | EC | gene rule | PMID
ATP:pyridoxal 5'-phosphotransferase | ATP + Pyridoxal → ADP + Pyridoxal phosphate | cytosol | 2.7.1.35 | - | -
4-phospho-D-erythronate:NAD+ 2-oxidoreductase | NAD + 4-Phosphoerythronate ⇌ NADH + H+ + 2-Oxo-3-hydroxy-4-phosphobutanoate | cytosol | 1.1.1.290 | - | -
O-Phospho-4-hydroxy-L-threonine:2-oxoglutarate aminotransferase | 2-Oxoglutarate + 4-(Phosphonooxy)-threonine ⇌ L-Glutamate + 2-Oxo-3-hydroxy-4-phosphobutanoate | cytosol | 2.6.1.52 | - | -
O-Phospho-4-hydroxy-L-threonine phospho-lyase (adding water) | H2O + 4-(Phosphonooxy)-threonine → Phosphate + H+ + 4-Hydroxy-L-threonine | cytosol | 4.2.3.1 | - | -
NAD-dependent threonine 4-phosphate dehydrogenase | NAD + 4-(Phosphonooxy)-threonine ⇌ NADH + H+ + 2-Amino-3-oxo-4-phosphonooxybutyrate | cytosol | 1.1.1.262 | - | -
rxn05116 | H+ + 2-Amino-3-oxo-4-phosphonooxybutyrate → CO2 + 3-Amino-2-oxopropyl phosphate | cytosol | - | - | -
pyridoxine 5'-phosphate synthase | 1-deoxy-D-xylulose5-phosphate + 3-Amino-2-oxopropyl phosphate → 2 H2O + Phosphate + 2 H+ + Pyridoxine phosphate | cytosol | 2.6.99.2 | - | -